Cardiolipin Biosynthesis CL(15:0/22:0/24:0/25:0) (SMP0662789)

Organism: Rattus norvegicus
Category: Metabolite Pathway / Metabolic
Propagated by homology from SMP0222275

Description
Cardiolipin (CL) is an important component of the inner mitochondrial membrane where it constitutes about 20% of the total lipid composition. It is essential for the optimal function of numerous enzymes that are involved in mitochondrial energy metabolism (Wikipedia). Cardiolipin biosynthesis occurs mainly in the mitochondria, but there also exists an alternative synthesis route for CDP-diacylglycerol that takes place in the endoplasmic reticulum. This second route may supplement this pathway. All membrane-localized enzymes are coloured dark green in the image. First, dihydroxyacetone phosphate (or glycerone phosphate) from glycolysis is used by the cytosolic enzyme glycerol-3-phosphate dehydrogenase [NAD(+)] to synthesize sn-glycerol 3-phosphate. Second, the mitochondrial outer membrane enzyme glycerol-3-phosphate acyltransferase esterifies an acyl-group to the sn-1 position of sn-glycerol 3-phosphate to form 1-acyl-sn-glycerol 3-phosphate (lysophosphatidic acid or LPA). Third, the enzyme 1-acyl-sn-glycerol-3-phosphate acyltransferase converts LPA into phosphatidic acid (PA or 1,2-diacyl-sn-glycerol 3-phosphate) by esterifying an acyl-group to the sn-2 position of the glycerol backbone. PA is then transferred to the inner mitochondrial membrane to continue cardiolipin synthesis. Fourth, magnesium-dependent phosphatidate cytidylyltransferase catalyzes the conversion of PA into CDP-diacylglycerol. Fifth, CDP-diacylglycerol--glycerol-3-phosphate 3-phosphatidyltransferase synthesizes phosphatidylglycerophosphate (PGP). Sixth, phosphatidylglycerophosphatase and protein-tyrosine phosphatase dephosphorylates PGP to form phosphatidylglycerol (PG). Last, cardiolipin synthase catalyzes the synthesis of cardiolipin by transferring a phosphatidyl group from a second CDP-diacylglycerol to PG. It requires a divalent metal cation cofactor.

References
PMID 15057822, PMID 22673903, PMID 15489334, PMID 15632090